One subsystem of filtered-Reactions.tbl (DriesClose/Validation-PaRMMoSaHN), a genome-scale metabolic model of an organism or community that the file does not name: 45 reactions and 6 genes.

reaction | equation | compartment | EC | gene rule | PMID
Dodecanoyl-[acyl-carrier protein]:malonyl-CoA C-acyltransferase(decarboxylating, oxoacyl- and enoyl-reducing) | H+ + NADH + (2E)-Dodecenoyl-[acp] → NAD + Dodecanoyl-ACP | cytosol | 1.3.1.9 | KDHFCO_02875 or KDHFCO_09475 | -
dodecanoyl-[acyl-carrier-protein]:malonyl-[acyl-carrier-protein] C-acyltransferase (decarboxylating) | H+ + Dodecanoyl-ACP + Malonyl-acyl-carrierprotein- → CO2 + 3-oxotetradecanoyl-acp + ACP | cytosol | 2.3.1.180 | KDHFCO_09245 or KDHFCO_09265 or KDHFCO_09475 | -
(3R)-3-Hydroxybutanoyl-[acyl-carrier-protein] hydro-lyase | (R)-3-Hydroxybutanoyl-[acyl-carrier protein] → H2O + But-2-enoyl-[acyl-carrier protein] | cytosol | 4.2.1.59, 4.2.1.58, 4.2.1.60, 4.2.1.61 | KDHFCO_02870 or KDHFCO_09235 | -
Butyryl-[acyl-carrier protein]:malonyl-CoA C-acyltransferase(decarboxylating, oxoacyl- and enoyl-reducing) | H+ + NADH + But-2-enoyl-[acyl-carrier protein] → NAD + Butyryl-ACP | cytosol | 1.3.1.9 | KDHFCO_02875 or KDHFCO_09475 | -
butyryl-[acyl-carrier protein]:malonyl-[acyl-carrier-protein] C-acyltransferase (decarboxylating) | H+ + Butyryl-ACP + Malonyl-acyl-carrierprotein- → CO2 + 3-Oxohexanoyl-[acp] + ACP | cytosol | 2.3.1.180 | KDHFCO_09245 or KDHFCO_09265 or KDHFCO_09475 | -
3-hydroxyacyl-[acyl-carrier-protein] dehydratase (n-C4:0) | (R)-3-Hydroxyacyl-[acyl-carrier protein] ⇌ H2O + But-2-enoyl-[acyl-carrier protein] | cytosol | 4.2.1.59, 4.2.1.58, 4.2.1.60, 4.2.1.61 | KDHFCO_02870 or KDHFCO_09235 | -
(3R)-3-Hydroxybutanoyl-[acyl-carrier-protein] hydro-lyase | D-3-Hydroxyhexanoyl-[acp] ⇌ H2O + (2E)-Hexenoyl-[acp] | cytosol | 4.2.1.59, 4.2.1.58, 4.2.1.60, 4.2.1.61 | KDHFCO_02870 or KDHFCO_09235 or KDHFCO_09475 | -
Hexanoyl-[acyl-carrier protein]:malonyl-CoA C-acyltransferase(decarboxylating, oxoacyl- and enoyl-reducing) | H+ + NADH + (2E)-Hexenoyl-[acp] → NAD + Hexanoyl-ACP | cytosol | 1.3.1.9 | KDHFCO_02875 or KDHFCO_09475 | -
hexanoyl-[acyl-carrier protein]:malonyl-[acyl-carrier-protein] C-acyltransferase (decarboxylating) | H+ + Hexanoyl-ACP + Malonyl-acyl-carrierprotein- → CO2 + 3-oxooctanoyl-acp + ACP | cytosol | 2.3.1.180 | KDHFCO_09245 or KDHFCO_09265 or KDHFCO_09475 | -
(3R)-3-Hydroxypalmitoyl-[acyl-carrier-protein] hydro-lyase | R-3-hydroxypalmitoyl-acyl-carrierprotein- ⇌ H2O + (2E)-Hexadecenoyl-[acp] | cytosol | 4.2.1.59, 4.2.1.58, 4.2.1.60, 4.2.1.61 | KDHFCO_02870 or KDHFCO_09235 or KDHFCO_09475 | -
Hexadecanoyl-[acyl-carrier protein]:malonyl-CoA C-acyltransferase(decarboxylating, oxoacyl- and enoyl-reducing) | H+ + NADH + (2E)-Hexadecenoyl-[acp] → NAD + hexadecanoyl-acp | cytosol | 1.3.1.9 | KDHFCO_02875 or KDHFCO_09475 | -
trans hexadecenoyl-[acp] reductase | H+ + NADH + (2E)-Hexadecenoyl-[acp] → NAD + Palmitoyl-ACP | cytosol | 1.3.1.9 | KDHFCO_02875 | -
3-oxoacyl-[acyl-carrier-protein] synthase (n-C18:0) | H+ + Malonyl-acyl-carrierprotein- + Palmitoyl-ACP → CO2 + ACP + 3-Oxooctadecanoyl-[acyl-carrier protein] | cytosol | 2.3.1.179, 2.3.1.41 | KDHFCO_09245 | -
(3R)-3-Hydroxybutanoyl-[acyl-carrier-protein] hydro-lyase | (R)-3-Hydroxydecanoyl-[acyl-carrier protein] ⇌ H2O + (2E)-Decenoyl-[acp] | cytosol | 4.2.1.59, 4.2.1.58, 4.2.1.60, 4.2.1.61 | KDHFCO_02870 or KDHFCO_09235 or KDHFCO_09475 | -
Decanoyl-[acyl-carrier protein]:malonyl-CoA C-acyltransferase(decarboxylating, oxoacyl- and enoyl-reducing) | H+ + NADH + (2E)-Decenoyl-[acp] → NAD + Decanoyl-ACP | cytosol | 1.3.1.9 | KDHFCO_02875 or KDHFCO_09475 | -
Decanoyl-[acyl-carrier protein]:malonyl-[acyl-carrier-protein] C-acyltransferase (decarboxylating) | H+ + Decanoyl-ACP + Malonyl-acyl-carrierprotein- → CO2 + 3-oxododecanoyl-acp + ACP | cytosol | 2.3.1.180 | KDHFCO_09245 or KDHFCO_09265 or KDHFCO_09475 | -
(3R)-3-Hydroxybutanoyl-[acyl-carrier-protein] hydro-lyase | (R)-3-Hydroxyoctanoyl-[acyl-carrier protein] → H2O + (2E)-Octenoyl-[acp] | cytosol | 4.2.1.59, 4.2.1.58, 4.2.1.60, 4.2.1.61 | KDHFCO_02870 or KDHFCO_09235 or KDHFCO_09475 | -
Octanoyl-[acyl-carrier protein]:malonyl-CoA C-acyltransferase(decarboxylating, oxoacyl- and enoyl-reducing) | H+ + NADH + (2E)-Octenoyl-[acp] → NAD + Octanoyl-ACP | cytosol | 1.3.1.9 | KDHFCO_02875 or KDHFCO_09475 | -
Octanoyl-[acyl-carrier protein]:malonyl-[acyl-carrier-protein] C-acyltransferase (decarboxylating) | H+ + Octanoyl-ACP + Malonyl-acyl-carrierprotein- → CO2 + 3-oxodecanoyl-acp + ACP | cytosol | 2.3.1.180 | KDHFCO_09245 or KDHFCO_09265 or KDHFCO_09475 | -
(3R)-3-Hydroxypalmitoyl-[acyl-carrier-protein] hydro-lyase | HMA ⇌ H2O + (2E)-Tetradecenoyl-[acp] | cytosol | 4.2.1.59, 4.2.1.58, 4.2.1.60, 4.2.1.61 | KDHFCO_02870 or KDHFCO_09235 or KDHFCO_09475 | -
Tetradecanoyl-[acyl-carrier protein]:malonyl-CoA C-acyltransferase(decarboxylating, oxoacyl- and enoyl-reducing) | H+ + NADH + (2E)-Tetradecenoyl-[acp] → NAD + Myristoyl-ACP | cytosol | 1.3.1.9 | KDHFCO_02875 or KDHFCO_09475 | -
Tetradecanoyl-[acyl-carrier protein]:malonyl-[acyl-carrier-protein] C-acyltransferase (decarboxylating) | H+ + Myristoyl-ACP + Malonyl-acyl-carrierprotein- → CO2 + 3-oxohexadecanoyl-acp + ACP | cytosol | 2.3.1.180 | KDHFCO_09245 or KDHFCO_09265 or KDHFCO_09475 | -
acyl-[acyl-carrier-protein]:NAD+ oxidoreductase | H+ + NADH + trans-2,3-Dehydroacyl-[acyl-carrier protein] → NAD + Acyl-[acyl-carrier protein] | cytosol | 1.3.1.9 | KDHFCO_02875 | -
(3R)-3-Hydroxypalmitoyl-[acyl-carrier protein] hydro-lyase | R-3-hydroxypalmitoyl-acyl-carrierprotein- ⇌ H2O + 2-Hexadecenoyl-[acyl-carrier protein] | cytosol | 4.2.1.59, 4.2.1.58, 4.2.1.60, 4.2.1.61 | KDHFCO_02870 or KDHFCO_09235 | -
rxn07579 | H+ + NADH + (2E)-Octadecenoyl-[acp] → NAD + Stearoyl-[acyl-carrier protein] | cytosol | 1.3.1.9 | KDHFCO_02875 | -
3-hydroxyacyl-[acyl-carrier-protein] dehydratase (n-C12:1) | (R)-3-hydroxy-cis-dodec-5-enoyl-[acyl-carrier protein] → H2O + trans-3-cis-5-dodecenoyl-[acyl-carrier protein] | cytosol | 4.2.1.59, 4.2.1.58, 4.2.1.60, 4.2.1.61 | KDHFCO_02870 or KDHFCO_09235 | -
enoyl-[acyl-carrier-protein] reductase (NADH) (n-C12:1) | H+ + NADH + trans-3-cis-5-dodecenoyl-[acyl-carrier protein] ⇌ NAD + cis-dodec-5-enoyl-[acyl-carrier protein] | cytosol | 1.3.1.9 | KDHFCO_02875 | -
3-oxoacyl-[acyl-carrier-protein] synthase (n-C14:1) | H+ + Malonyl-acyl-carrierprotein- + cis-dodec-5-enoyl-[acyl-carrier protein] → CO2 + ACP + 3-oxo-cis-myristol-7-eoyl-[acyl-carrier protein] | cytosol | 2.3.1.179, 2.3.1.41 | KDHFCO_09245 | -
3-hydroxyacyl-[acyl-carrier-protein] dehydratase (n-C14:1) | (R)-3-hydroxy-cis-myristol-7-eoyl-[acyl-carrier protein] → H2O + trans-3-cis-7-myristoleoyl-[acyl-carrier protein] | cytosol | 4.2.1.59, 4.2.1.58, 4.2.1.60, 4.2.1.61 | KDHFCO_02870 or KDHFCO_09235 | -
enoyl-[acyl-carrier-protein] reductase (NADH) (n-C14:1) | H+ + NADH + trans-3-cis-7-myristoleoyl-[acyl-carrier protein] ⇌ NAD + Tetradecenoyl-ACP | cytosol | 1.3.1.9 | KDHFCO_02875 | -
3-oxoacyl-[acyl-carrier-protein] synthase (n-C16:1) | H+ + Malonyl-acyl-carrierprotein- + Tetradecenoyl-ACP → CO2 + ACP + 3-oxo-cis-palm-9-eoyl-[acyl-carrier protein] | cytosol | 2.3.1.179, 2.3.1.41 | KDHFCO_09245 | -
3-hydroxyacyl-[acyl-carrier-protein] dehydratase (n-C16:1) | (R)-3-hydroxy-cis-palm-9-eoyl-[acyl-carrier protein] → H2O + trans-3-cis-9-palmitoleoyl-[acyl-carrier protein] | cytosol | 4.2.1.59, 4.2.1.58, 4.2.1.60, 4.2.1.61 | KDHFCO_02870 or KDHFCO_09235 | -
enoyl-[acyl-carrier-protein] reductase (NADH) (n-C16:1) | H+ + NADH + trans-3-cis-9-palmitoleoyl-[acyl-carrier protein] ⇌ NAD + Hexadecenoyl-ACP | cytosol | 1.3.1.9 | KDHFCO_02875 | -
3-oxoacyl-[acyl-carrier-protein] synthase (n-C18:1) | H+ + Malonyl-acyl-carrierprotein- + Hexadecenoyl-ACP → CO2 + ACP + 3-oxo-cis-vacc-11-enoyl-[acyl-carrier protein] | cytosol | 2.3.1.179, 2.3.1.41 | KDHFCO_09245 | -
3-hydroxyacyl-[acyl-carrier-protein] dehydratase (n-C18:0) | R-3-Hydroxyoctadecanoyl-acyl-carrierprotein- → H2O + trans-octadec-2-enoyl-[acyl-carrier protein] | cytosol | 4.2.1.59, 4.2.1.58, 4.2.1.60, 4.2.1.61 | KDHFCO_02870 or KDHFCO_09235 | -
3-hydroxyacyl-[acyl-carrier-protein] dehydratase (n-C18:1) | (R)-3-hydroxy-cis-vacc-11-enoyl-[acyl-carrier protein] → H2O + trans-3-cis-11-vacceoyl-[acyl-carrier protein] | cytosol | 4.2.1.59, 4.2.1.58, 4.2.1.60, 4.2.1.61 | KDHFCO_02870 or KDHFCO_09235 | -
enoyl-[acyl-carrier-protein] reductase (NADH) (n-C18:1) | H+ + NADH + trans-3-cis-11-vacceoyl-[acyl-carrier protein] ⇌ NAD + Octadecenoyl-ACP | cytosol | 1.3.1.9 | KDHFCO_02875 | -
3-oxoacyl-[acyl-carrier-protein] synthase (n-C12:1) | H+ + Malonyl-acyl-carrierprotein- + cis-dec-3-enoyl-[acyl-carrier protein] → CO2 + ACP + 3-oxo-cis-dodec-5-enoyl-[acyl-carrier protein] | cytosol | 2.3.1.179, 2.3.1.41 | KDHFCO_09245 | -
b-ketoacyl synthetase (Iso-C14:0) | 12 H+ + 8 NADPH + 4 Malonyl-acyl-carrierprotein- + Iso-C6:0 ACP → 4 H2O + 4 CO2 + 8 NADP + 4 ACP + Iso-C14:0 ACP | cytosol | 2.3.1.179, 2.3.1.41 | KDHFCO_09245 | -
b-ketoacyl synthetase (Iso-C15:0) | 12 H+ + 8 NADPH + 4 Malonyl-acyl-carrierprotein- + Iso-C7:0 ACP → 4 H2O + 4 CO2 + 8 NADP + 4 ACP + iso-C15:0 ACP | cytosol | 2.3.1.179, 2.3.1.41 | KDHFCO_09245 | -
b-ketoacyl synthetase (C15:0) | 15 H+ + 10 NADPH + 5 Malonyl-acyl-carrierprotein- + Fatty Acid (n-C5:0 ACP) → 5 H2O + 5 CO2 + 10 NADP + 5 ACP + pentadecanoyl-ACP (n-C15:0ACP) | cytosol | 2.3.1.179, 2.3.1.41 | KDHFCO_09245 | -
b-ketoacyl synthetase (Iso-C16:0) | 15 H+ + 10 NADPH + 5 Malonyl-acyl-carrierprotein- + Iso-C6:0 ACP → 5 H2O + 5 CO2 + 10 NADP + 5 ACP + Iso-C16:0 ACP | cytosol | 2.3.1.179, 2.3.1.41 | KDHFCO_09245 | -
b-ketoacyl synthetase (C17:0) | 18 H+ + 12 NADPH + 6 Malonyl-acyl-carrierprotein- + Fatty Acid (n-C5:0 ACP) → 6 H2O + 6 CO2 + 12 NADP + 6 ACP + heptadecanoyl-ACP (n-C17:0ACP) | cytosol | 2.3.1.179, 2.3.1.41 | KDHFCO_09245 | -
MALONYL-ACPDECARBOX-RXN | H+ + Malonyl-acyl-carrierprotein- → CO2 + Acetyl-ACP | cytosol | 2.3.1.179, 2.3.1.41 | KDHFCO_09245 | -
Acyl-[acyl-carrier-protein]:malonyl-[acyl-carrier-protein] C-acyltransferase (decarboxylating) | H+ + Malonyl-acyl-carrierprotein- + Acetyl-ACP → CO2 + Acetoacetyl-ACP + ACP | cytosol | 2.3.1.180 | KDHFCO_09245 or KDHFCO_09265 or KDHFCO_09475 | -

Genes: KDHFCO_02875, KDHFCO_09475, KDHFCO_02870, KDHFCO_09235, KDHFCO_09245, KDHFCO_09265

Subsystem: (5Z)-dodecenoate biosynthesis II